A KEGG organism pathway
Organism: Streptomyces sp. CB09001
Genes are placed on KEGG's reference pathway by orthology. The organism may not use every step.
Only part of this genome's gene assignments is listed here.

Reactions:
* 6-(Hydroxymethyl)-7,8-dihydropterin => 6-Hydroxymethyl-7,8-dihydropterin diphosphate. ATP + 6-(Hydroxymethyl)-7,8-dihydropterin <=> AMP + 6-Hydroxymethyl-7,8-dihydropterin diphosphate (R03503, EC 2.7.6.3). Catalysed by 2-amino-4-hydroxy-6-hydroxymethyldihydropteridine diphosphokinase: folK (C4J65_14240).
* 6-(Hydroxymethyl)-7,8-dihydropterin => Dihydropteroate. 6-(Hydroxymethyl)-7,8-dihydropterin + 4-Aminobenzoate <=> Dihydropteroate + H2O (R03066, EC 2.5.1.15). Catalysed by dihydropteroate synthase: folP (C4J65_14225).
* 6-Hydroxymethyl-7,8-dihydropterin diphosphate => Dihydropteroate. 6-Hydroxymethyl-7,8-dihydropterin diphosphate + 4-Aminobenzoate <=> Diphosphate + Dihydropteroate (R03067, EC 2.5.1.15). Catalysed by dihydropteroate synthase: folP.

Name of this pathway: Folate biosynthesis - Streptomyces sp. CB09001
KEGG pathway stcb00790
Class: Metabolism > Metabolism of cofactors and vitamins
